Genome-scale model of Yarrowia lipolytica W29 (yhong075-sketch/iyali26_gem): Amino acid metabolism
Organism: Yarrowia lipolytica
5 reactions.

1. 5-aminopentanoate:2-oxoglutarate aminotransferase, EC 2.6.1.48
   2-oxoglutarate + 5-aminopentanoate <=> L-glutamate + 5-Oxopentanoate  (cytoplasm)
   Rhea 10212, 10213; KEGG R02274; MetaNetX MNXR95904

2. cytosol nonspecific dipeptidase
   H2O + Gly-Asp => L-aspartate + L-glycine  (vacuole)

3. cytosol nonspecific dipeptidase
   H2O + Ala-Gly => L-glycine + L-alanine  (vacuole)

4. Gly-Pro transport via proton antiport
   H+_p+1 [cytoplasm] + Gly-Pro [cytoplasm] <=> H+_p+1 [vacuole] + Gly-Pro [vacuole]
   MetaNetX MNXR02

5. cytosol nonspecific dipeptidase
   H2O + Gly-Pro => L-glycine + L-proline  (vacuole)